reductive monocarboxylic acid cycle in an organism or community that the file does not name
Subsystem of B_producta (DriesClose/Validation-PaRMMoSaHN), a genome-scale metabolic model of an organism or community that the file does not name. It holds 5 reactions and 13 genes.

1. propanoyl-CoA:formate C-propanoyltransferase, EC 2.3.1.54
   CoA + 2-Oxobutyrate → Formate + Propionyl-CoA  (cytosol)
   Genes: OCPOBL_10015 or OCPOBL_10050

2. Acetyl-CoA:formate C-acetyltransferase, EC 2.3.1.54
   Pyruvate + CoA → Formate + Acetyl-CoA  (cytosol)
   Genes: OCPOBL_10015 or OCPOBL_10050

3. pyruvate ferredoxin oxidoreductase, EC 1.2.7.1, 1.2.7.2
   H+ + CO2 + Acetyl-CoA + 2 Reducedferredoxin ⇌ Pyruvate + CoA + 2 Oxidizedferredoxin  (cytosol)
   Genes: OCPOBL_25175

4. PDH2, EC 1.2.7.1, 1.2.7.2
   2 H+ + Pyruvate + FMN + CoA → CO2 + Acetyl-CoA + FMNH2  (cytosol)
   Genes: OCPOBL_25175

5. 2-oxobutanoate:ferredoxin 2-oxidoreductase (CoA-propionylating), EC 1.2.7.1, 1.2.7.2
   CoA + 2-Oxobutyrate + 2 Oxidizedferredoxin → H+ + CO2 + Propionyl-CoA + 2 Reducedferredoxin  (cytosol)
   Genes: (OCPOBL_00450 or OCPOBL_19105 or OCPOBL_25175 or OCPOBL_28265) and (OCPOBL_00455 or OCPOBL_19100) and (OCPOBL_03960 or OCPOBL_11025 or OCPOBL_18810 or OCPOBL_26950) and OCPOBL_28275

Genes: OCPOBL_10015, OCPOBL_10050, OCPOBL_25175, OCPOBL_00450, OCPOBL_19105, OCPOBL_28265, OCPOBL_00455, OCPOBL_19100, OCPOBL_03960, OCPOBL_11025, OCPOBL_18810, OCPOBL_26950, OCPOBL_28275